One subsystem of AGORA 1.03 Serratia liquefaciens ATCC 27592, a genome-scale metabolic model of Serratia liquefaciens ATCC 27592: 15 reactions and 15 genes.

reaction | equation | compartment | EC | gene rule | PMID
3-Hydroxyanthranilate 3, 4-Dioxygenase | 3-hydroxyanthranilate + O2 -> cis,cis-2-amino-3-(3-oxoprop-1-enyl)but-2-enedioate + H+ | cytosol | 1.13.11.6 | g.210587.CDS.1690 or g.210587.CDS.1690 | -
Quinolinate Synthase (Eukaryotic) | cis,cis-2-amino-3-(3-oxoprop-1-enyl)but-2-enedioate -> H2O + H+ + quinolinate(2-) | cytosol | - | g.210587.CDS.1690 | -
5-Hydroxy-L-Tryptophan Decarboxy-Lyase | 5-hydroxy-L-tryptophan + H+ -> CO2 + serotonin(1+) | cytosol | 4.1.1.28 | g.210587.CDS.4420 | -
5-Hydroxykynurenamine Decarboxy-Lyase | 5-hydroxykynurenine + H+ -> 5-Hydroxykynurenamine + CO2 | cytosol | 4.1.1.28 | g.210587.CDS.4420 | -
Acetyl Coenzyme A C-Acetyltransferase | 2 Acetyl-CoA <-> Acetoacetyl-CoA + CoA | cytosol | 2.3.1.9 | (g.210587.CDS.3501 or g.210587.CDS.179) or (g.210587.CDS.1001 or g.210587.CDS.3829 or g.210587.CDS.179 or g.210587.CDS.3501) | -
anthranilate synthase | chorismate + L-glutamine -> anthranilate + L-glutamate(1-) + H+ + pyruvate | cytosol | 4.1.3.27 | g.210587.CDS.1901 and g.210587.CDS.2611 | -
anthranilate phosphoribosyltransferase | anthranilate + 5-Phospho-alpha-D-ribose 1-diphosphate -> Diphosphate + N-(5-Phospho-D-ribosyl)anthranilate | cytosol | 2.4.2.18 | g.210587.CDS.2796 | -
phosphoribosylanthranilate isomerase | N-(5-Phospho-D-ribosyl)anthranilate <-> 1-(2-Carboxyphenylamino)-1-deoxy-D-ribulose 5-phosphate | cytosol | 5.3.1.24 | g.210587.CDS.2232 | -
indole-3-glycerol-phosphate synthase | 1-(2-Carboxyphenylamino)-1-deoxy-D-ribulose 5-phosphate + H+ -> C-(3-Indolyl)-glycerol 3-phosphate + CO2 + H2O | cytosol | 4.1.1.48 | g.210587.CDS.2232 | -
tryptophan synthase (indoleglycerol phosphate) | C-(3-Indolyl)-glycerol 3-phosphate + L-serine -> Glyceraldehyde 3-phosphate + H2O + L-tryptophan | cytosol | 4.2.1.20 | (g.210587.CDS.2858 and g.210587.CDS.2581) or g.210587.CDS.869 | -
L-Tryptophan Decarboxy-Lyase | H+ + L-tryptophan -> CO2 + tryptaminium | cytosol | 4.1.1.28 | g.210587.CDS.3362 or g.210587.CDS.4420 | -
L-Tryptophan:Oxygen 2, 3-Oxidoreductase (Decyclizing) | O2 + L-tryptophan -> N-formyl-L-kynurenine | cytosol | 1.13.11.11, 1.13.11.52 | g.210587.CDS.3490 or g.210587.CDS.3490 | -
tryptophan synthase (indoleglycerol phosphate) | C-(3-Indolyl)-glycerol 3-phosphate -> Glyceraldehyde 3-phosphate + Indole | cytosol | 4.1.2.8, 4.2.1.20 | (g.210587.CDS.2581 and g.210587.CDS.2858) or g.210587.CDS.869 | -
tryptophan synthase (indole) | Indole + L-serine -> H2O + L-tryptophan | cytosol | 4.2.1.122, 4.2.1.20 | (g.210587.CDS.2858 and g.210587.CDS.2581) or g.210587.CDS.869 | -
anthranilate synthase 2 | chorismate + Ammonium -> anthranilate + H2O + H+ + pyruvate | cytosol | 4.1.3.27 | g.210587.CDS.2611 and g.210587.CDS.1901 | -

Subsystem: Tryptophan metabolism